A KEGG organism pathway
Organism: Mesorhizobium sp. WSM4904 (Prokaryotes > Bacteria > Alphaproteobacteria > Mesorhizobium)
Derived from the reference map by orthology, which does not show that the pathway is active here.
Only part of this genome's gene assignments is listed here.

Reactions:
  Urea => CO2. Urea + H2O <=> CO2 + 2 Ammonia (R00131, EC 3.5.1.5). Catalysed by urease subunit alpha: ureC (QAZ47_02345); urease subunit gamma: QAZ47_02375.
  Urea-1-carboxylate => CO2. Urea-1-carboxylate + H2O <=> 2 CO2 + 2 Ammonia (R00005, EC 3.5.1.54). Catalysed by allophanate hydrolase: atzF (QAZ47_09870).
  Urea => HCO3-. Urea + 2 H2O <=> HCO3- + 2 Ammonia (R13420, EC 3.5.1.5). Catalysed by urease subunit alpha: ureC; urease subunit gamma: QAZ47_02375.
  Hydroxyatrazine => N-Isopropylammelide. Hydroxyatrazine + H2O <=> N-Isopropylammelide + Ethylamine (R05559, EC 3.5.4.43). Catalysed by hydroxydechloroatrazine ethylaminohydrolase: QAZ47_31095.
  2-Chloro-4-hydroxy-6-amino-1,3,5-triazine => Ammelide. 2-Chloro-4-hydroxy-6-amino-1,3,5-triazine + H2O <=> Ammelide + Hydrochloric acid (R06966, EC 3.5.4.43). Catalysed by hydroxydechloroatrazine ethylaminohydrolase: QAZ47_31095.

Name of this pathway: Atrazine degradation - Mesorhizobium sp. WSM4904
KEGG pathway mews00791
Class: Metabolism > Xenobiotics biodegradation and metabolism
